Fatty acid biosynthesis in Streptococcus agalactiae FSL S3 137
Subsystem of AGORA2 Streptococcus agalactiae FSL S3 137, a genome-scale metabolic model of Streptococcus agalactiae FSL S3 137, version 2.01. It holds 3 reactions and 1 gene.

1. 3-Hydroxy-OPC4-CoA :NAD+ Oxidoreductase
   3-Hydroxy-OPC4-CoA + Nicotinamide adenine dinucleotide <-> 3-Oxo-OPC4-CoA + proton + Nicotinamide adenine dinucleotide - reduced  (cytosol)
   Genes: SAG0043_RS113685

2. 3-Hydroxy-OPC6-CoA:NAD+ Oxidoreductase
   3-Hydroxy-OPC6-CoA + Nicotinamide adenine dinucleotide <-> 3-Oxo-OPC6-CoA + proton + Nicotinamide adenine dinucleotide - reduced  (cytosol)
   Genes: SAG0043_RS113685

3. 3-Hydroxy-OPC8-CoA:NAD+ Oxidoreductase
   3-Hydroxy-OPC8-CoA + Nicotinamide adenine dinucleotide <-> 3-Oxo-OPC8-CoA + proton + Nicotinamide adenine dinucleotide - reduced  (cytosol)
   Genes: SAG0043_RS113685